Model Exported from COBRA Toolbox (hongzhonglu/yeast_GEM_multi_omics_analysis): One carbon pool by folate
Organism: Saccharomyces cerevisiae S288C
8 reactions and 5 genes.

- 5,10-methylenetetrahydrofolate + H+ + NADPH => 5-methyltetrahydrofolate + NADP(+) in the cytoplasm. 5,10-methylenetetrahydrofolate reductase (NADPH), encoded by MET13 [YGL125W] or MET12 [YPL023C]. model.S(601,63) curated (PR #222)
- 5,10-methylenetetrahydrofolate + NADP(+) <=> 5,10-methenyl-THF + NADPH in the cytoplasm. methylenetetrahydrofolate dehydrogenase (NADP), encoded by ADE3 [YGR204W].
- 5,10-methenyl-THF + H2O <=> 10-formyl-THF + H+ in the cytoplasm. methenyltetrahydrofolate cyclohydrolase, encoded by ADE3 [YGR204W].
- ATP + formate + THF <=> 10-formyl-THF + ADP + phosphate in the cytoplasm. formate-tetrahydrofolate ligase, encoded by ADE3 [YGR204W].
- ATP + formate + THF <=> 10-formyl-THF + ADP + phosphate in the cytoplasm. formate-tetrahydrofolate ligase, encoded by MIS1 [YBR084W].
- 5,10-methenyl-THF + H2O <=> 10-formyl-THF + H+ in the cytoplasm. methenyltetrahydrifikate cyclohydrolase, encoded by MIS1 [YBR084W].
- 5,10-methylenetetrahydrofolate + NAD => 5,10-methenyl-THF + NADH in the cytoplasm. methylenetetrahydrofolate dehydrogenase (NAD), encoded by MTD1 [YKR080W].
- 5,10-methylenetetrahydrofolate + NADP(+) <=> 5,10-methenyl-THF + NADPH in the cytoplasm. methylenetetrahydrofolate dehydrogenase (NADP), encoded by MIS1 [YBR084W].

Genes: MET13, MET12, ADE3, MIS1, MTD1